One subsystem of Lactobacillus plantarum strain Nizo2259 (Tjmoutinho/Lactobacillus), a genome-scale metabolic model of Lactiplantibacillus plantarum: 9 reactions and 13 genes.
The model file names no subsystems; reactions are grouped by the subsystem or pathway that their identifiers have in BiGG, VMH, KEGG or MetaCyc, so a group may be only a fragment of its pathway.

1. D-sorbitol-6-phosphate:NAD 2-oxidoreductase, EC 1.1.1.140
   NAD + Sorbitol 6-phosphate ⇌ NADH + H+ + D-fructose-6-phosphate  (cytosol)
   Genes: (1590_._234_._peg_._475 or 1590_._234_._peg_._507) or (1590_._234_._peg_._475 or 1590_._234_._peg_._507)

2. ATP:6-deoxy-L-galactose 1-phosphotransferase, EC 2.7.1.52
   ATP + L-Fucose ⇌ ADP + H+ + L-Fucose 1-phosphate  (cytosol)
   Genes: 1590_._234_._peg_._43

3. ATP:D-fructose 1-phosphotransferase, EC 2.7.1.3
   ATP + D-Fructose ⇌ ADP + H+ + D-fructose-1-phosphate  (cytosol)
   Genes: 1590_._234_._peg_._2046

4. ATP:D-fructose-1-phosphate 6-phosphotransferase, EC 2.7.1.56
   ATP + D-fructose-1-phosphate ⇌ ADP + H+ + D-fructose-1,6-bisphosphate  (cytosol)
   Genes: 1590_._234_._peg_._43 or 1590_._234_._peg_._2560

5. D-Fructose 1-phosphate D-glyceraldehyde-3-phosphate-lyase, EC 4.1.2.13
   D-fructose-1-phosphate ⇌ Glycerone-phosphate + D-Glyceraldehyde  (cytosol)
   Genes: 1590_._234_._peg_._3149

6. L-Rhamnulose-1-phosphate lactaldehyde-lyase, EC 4.1.2.19
   L-Rhamnulose 1-phosphate ⇌ Glycerone-phosphate + L-Lactaldehyde  (cytosol)
   Genes: 1590_._234_._peg_._445 or (1590_._234_._peg_._1391 or 1590_._234_._peg_._2139 or 1590_._234_._peg_._2524)

7. ATP:D-glyceraldehyde 3-phosphotransferase, EC 2.7.1.28
   ATP + D-Glyceraldehyde ⇌ ADP + H+ + Glyceraldehyde3-phosphate  (cytosol)
   Genes: 1590_._234_._peg_._1555

8. L-Rhamnose ketol-isomerase, EC 5.3.1.14
   L-Rhamnose ⇌ L-Rhamnulose  (cytosol)
   Genes: 1590_._234_._peg_._446 or 1590_._234_._peg_._446

9. ATP:L-rhamnulose 1-phosphotransferase, EC 2.7.1.5
   ATP + L-Rhamnulose ⇌ ADP + H+ + L-Rhamnulose 1-phosphate  (cytosol)
   Genes: 1590_._234_._peg_._448

Genes: 1590_._234_._peg_._1555, 1590_._234_._peg_._43, 1590_._234_._peg_._2560, 1590_._234_._peg_._448, 1590_._234_._peg_._475, 1590_._234_._peg_._507, 1590_._234_._peg_._2046, 1590_._234_._peg_._3149, 1590_._234_._peg_._446, 1590_._234_._peg_._445, 1590_._234_._peg_._1391, 1590_._234_._peg_._2139, 1590_._234_._peg_._2524

Subsystem: Fructose and mannose metabolism